De Novo Triacylglycerol Biosynthesis TG(i-21:0/i-18:0/i-18:0) (SMP0041428, PW042332)

Organism: Homo sapiens
Category: Metabolic

Summary:
A triglyceride (TG, triacylglycerol, TAG, or triacylglyceride) is an ester derived from glycerol and three fatty acids. Triglycerides are the main constituents of body fat in humans and other animals, as well as vegetable fat. They are also present in the blood to enable the bidirectional transference of adipose fat and blood glucose from the liver, and are a major component of human skin oils. (Wikipedia) De novo biosynthesis of triglycerides is also known as the phosphatidic acid pathway, and it is mainly associated with the liver and adipose tissue. All membrane-localized enzymes are coloured dark green in the image. First, dihydroxyacetone phosphate (or glycerone phosphate) from glycolysis is used by the cytosolic enzyme glycerol-3-phosphate dehydrogenase [NAD(+)] to synthesize sn-glycerol 3-phosphate. Second, the mitochondrial outer membrane enzyme glycerol-3-phosphate acyltransferase esterifies an acyl-group to the sn-1 position of sn-glycerol 3-phosphate to form 1-acyl-sn-glycerol 3-phosphate (lysophosphatidic acid or LPA). The next three steps are localized to the endoplasmic reticulum membrane. The enzyme 1-acyl-sn-glycerol-3-phosphate acyltransferase converts LPA into phosphatidic acid (1,2-diacyl-sn-glycerol 3-phosphate) by esterifying an acyl-group to the sn-2 position of the glycerol backbone. Next, magnesium-dependent phosphatidate phosphatase catalyzes the conversion of phosphatidic acid into diacylglycerol. Last, the enzyme diacylglycerol O-acyltransferase synthesizes triacylglycerol from diacylglycerol and a fatty acyl-CoA.

Reactions:
1. NADH + Dihydroxyacetone phosphate + Hydrogen Ion => NAD + Glycerol 3-phosphate; enzyme: Glycerol-3-phosphate dehydrogenase [NAD(+)], cytoplasmic (GPD1)
2. Isoheneicosanoyl-CoA + Glycerol 3-phosphate => Coenzyme A + LPA(i-21:0/0:0); enzyme: Glycerol-3-phosphate acyltransferase 1, mitochondrial (GPAM)
3. Isooctadecanoyl-CoA + LPA(i-21:0/0:0) => Coenzyme A + PA(i-21:0/i-18:0); enzyme: 1-acyl-sn-glycerol-3-phosphate acyltransferase alpha (AGPAT1)
4. Water + PA(i-21:0/i-18:0) => DG(i-21:0/i-18:0/0:0) + Phosphate; enzyme: Phosphatidate phosphatase LPIN1 (LPIN1)
5. DG(i-21:0/i-18:0/0:0) + Isooctadecanoyl-CoA => Coenzyme A + TG(i-21:0/i-18:0/i-18:0); enzyme: Diacylglycerol O-acyltransferase 1 (DGAT1)

Linked pathways:
Glycolysis via Dihydroxyacetone phosphate

Proteins:
Glycerol-3-phosphate acyltransferase 1, mitochondrial (GPAM, Q9HCL2); Glycerol-3-phosphate dehydrogenase [NAD(+)], cytoplasmic (GPD1, P21695); 1-acyl-sn-glycerol-3-phosphate acyltransferase alpha (AGPAT1, Q99943); Diacylglycerol O-acyltransferase 1 (DGAT1, O75907); Phosphatidate phosphatase LPIN1 (LPIN1, Q14693)

Metabolites:
Coenzyme A; DG(i-21:0/i-18:0/0:0); Dihydroxyacetone phosphate; Glycerol 3-phosphate; Hydrogen Ion; Isoheneicosanoyl-CoA; Isooctadecanoyl-CoA; LPA(i-21:0/0:0); NAD; NADH; PA(i-21:0/i-18:0); Phosphate; TG(i-21:0/i-18:0/i-18:0); Water

References:
PMID 18238778, PMID 21873652, PMID 16214399, PMID 8944226, PMID 24549054, PMID 7772607, PMID 14702039, PMID 17974005